A KEGG organism pathway
Organism: Sulfitobacter sp. CB2047 (Prokaryotes > Bacteria > Alphaproteobacteria > Sulfitobacter)
The steps and any description are KEGG's general ones. This genome's genes are matched to them by orthology.
Only part of this genome's gene assignments is listed here.

Reaction sequence 1 (genes listed for only part of it):
Step 1: Benzoate => (1R,6S)-1,6-Dihydroxycyclohexa-2,4-diene-1-carboxylate. Benzoate + NADH + H+ + Oxygen <=> (1R,6S)-1,6-Dihydroxycyclohexa-2,4-diene-1-carboxylate + NAD+ (R05621, EC 1.14.12.10). Catalysed by benzoate/toluate 1,2-dioxygenase subunit alpha: benA (IV89_003558); benzoate/toluate 1,2-dioxygenase subunit beta: benB (IV89_003559); benzoate/toluate 1,2-dioxygenase reductase component: IV89_003560.
Step 2: (1R,6S)-1,6-Dihydroxycyclohexa-2,4-diene-1-carboxylate => Catechol. Reaction R00813.
Step 3: New starting compound: Toluate => cis-1,2-Dihydroxy-4-methylcyclohexa-3,5-diene-1-carboxylate. Toluate + Oxygen + NADH + H+ <=> cis-1,2-Dihydroxy-4-methylcyclohexa-3,5-diene-1-carboxylate + NAD+ (R05290, EC 1.14.12.-). Catalysed by benzoate/toluate 1,2-dioxygenase subunit alpha: benA; benzoate/toluate 1,2-dioxygenase subunit beta: benB; benzoate/toluate 1,2-dioxygenase reductase component: IV89_003560.
Step 4: cis-1,2-Dihydroxy-4-methylcyclohexa-3,5-diene-1-carboxylate => 4-Methylcatechol. Reaction R05292.
Step 5: New starting compound: o-Toluate => 1,2-Dihydroxy-6-methylcyclohexa-3,5-dienecarboxylate. o-Toluate + Oxygen + NADH + H+ <=> 1,2-Dihydroxy-6-methylcyclohexa-3,5-dienecarboxylate + NAD+ (R05428, EC 1.14.12.-). Catalysed by benzoate/toluate 1,2-dioxygenase subunit alpha: benA; benzoate/toluate 1,2-dioxygenase subunit beta: benB; benzoate/toluate 1,2-dioxygenase reductase component: IV89_003560.
Step 6: 1,2-Dihydroxy-6-methylcyclohexa-3,5-dienecarboxylate => 2,3-Dihydroxytoluene. Reaction R05314.
Step 7: New starting compound: m-Methylbenzoate => 1,6-Dihydroxy-5-methylcyclohexa-2,4-dienecarboxylate. m-Methylbenzoate + NADH + Oxygen + H+ <=> 1,6-Dihydroxy-5-methylcyclohexa-2,4-dienecarboxylate + NAD+ (R05665, EC 1.14.12.-). Catalysed by benzoate/toluate 1,2-dioxygenase subunit alpha: benA; benzoate/toluate 1,2-dioxygenase subunit beta: benB; benzoate/toluate 1,2-dioxygenase reductase component: IV89_003560.
Step 8: 1,6-Dihydroxy-5-methylcyclohexa-2,4-dienecarboxylate => 2,3-Dihydroxytoluene. Reaction R05309.

Reaction sequence 2 (genes listed for only part of it):
Step 1: Catechol => cis,cis-Muconate. Reaction R00817.
Step 2: cis,cis-Muconate <=> (S)-5-Oxo-2,5-dihydrofuran-2-acetate (R06989, EC 5.5.1.1). Catalysed by muconate cycloisomerase: IV89_003557.
Step 3: (S)-5-Oxo-2,5-dihydrofuran-2-acetate => 2-Oxo-2,3-dihydrofuran-5-acetate. Reaction R06990.
Step 4: 2-Oxo-2,3-dihydrofuran-5-acetate => 3-Oxoadipate. 2-Oxo-2,3-dihydrofuran-5-acetate + H2O <=> 3-Oxoadipate (R02991, EC 3.1.1.24). Catalysed by 3-oxoadipate enol-lactonase: pcaD (IV89_000142), pcaD (IV89_001107).

Further reactions:
3-Methyl-cis,cis-hexadienedioate <=> 3-Methylmuconolactone (R09229, EC 5.5.1.1). Catalysed by muconate cycloisomerase: IV89_003557.
Toluate => cis-1,2-Dihydroxy-4-methylcyclohexa-3,5-diene-1-carboxylate. Toluate + Oxygen + NADPH + H+ <=> cis-1,2-Dihydroxy-4-methylcyclohexa-3,5-diene-1-carboxylate + NADP+ (R05291, EC 1.14.12.-). Catalysed by benzoate/toluate 1,2-dioxygenase subunit alpha: benA; benzoate/toluate 1,2-dioxygenase subunit beta: benB; benzoate/toluate 1,2-dioxygenase reductase component: IV89_003560.
3,4-Dihydroxybenzoate => 3-Carboxy-cis,cis-muconate. 3,4-Dihydroxybenzoate + Oxygen <=> 3-Carboxy-cis,cis-muconate (R01631, EC 1.13.11.3). Catalysed by protocatechuate 3,4-dioxygenase, alpha subunit: pcaG (IV89_000144), pcaG (IV89_002451); protocatechuate 3,4-dioxygenase, beta subunit: pcaH (IV89_000145), pcaH (IV89_002450).
3-Carboxy-cis,cis-muconate => 2-Carboxy-2,5-dihydro-5-oxofuran-2-acetate. 2-Carboxy-2,5-dihydro-5-oxofuran-2-acetate <=> 3-Carboxy-cis,cis-muconate (R03307, EC 5.5.1.2). Catalysed by 3-carboxy-cis,cis-muconate cycloisomerase: IV89_001105.
2-Carboxy-2,5-dihydro-5-oxofuran-2-acetate => 2-Oxo-2,3-dihydrofuran-5-acetate. 2-Carboxy-2,5-dihydro-5-oxofuran-2-acetate <=> 2-Oxo-2,3-dihydrofuran-5-acetate + CO2 (R03470, EC 4.1.1.44). Catalysed by 4-carboxymuconolactone decarboxylase: IV89_001502.
4-Hydroxybenzoate => 3,4-Dihydroxybenzoate. 4-Hydroxybenzoate + Oxygen + NADPH + H+ <=> 3,4-Dihydroxybenzoate + NADP+ + H2O (R01298, EC 1.14.13.2). Catalysed by p-hydroxybenzoate 3-monooxygenase: pobA (IV89_003054).
Benzoate => (1R,6S)-1,6-Dihydroxycyclohexa-2,4-diene-1-carboxylate. Benzoate + NADPH + H+ + Oxygen <=> (1R,6S)-1,6-Dihydroxycyclohexa-2,4-diene-1-carboxylate + NADP+ (R05622, EC 1.14.12.10). Catalysed by benzoate/toluate 1,2-dioxygenase subunit alpha: benA; benzoate/toluate 1,2-dioxygenase subunit beta: benB; benzoate/toluate 1,2-dioxygenase reductase component: IV89_003560.
1-Hydroxymethylnaphthalene => 1-Naphthaldehyde. 1-Hydroxymethylnaphthalene + NAD+ <=> 1-Naphthaldehyde + NADH + H+ (R06917, EC 1.1.1.1). Catalysed by S-(hydroxymethyl)glutathione dehydrogenase / alcohol dehydrogenase: IV89_002711.
(2-Naphthyl)methanol => 2-Naphthaldehyde. (2-Naphthyl)methanol + NAD+ <=> 2-Naphthaldehyde + NADH + H+ (R06927, EC 1.1.1.1). Catalysed by S-(hydroxymethyl)glutathione dehydrogenase / alcohol dehydrogenase: IV89_002711.
2-Fluorobenzoate => 6-Fluorocyclohexadiene-cis,cis-1,2-diol-1-carboxylate. 2-Fluorobenzoate + NADH + H+ + Oxygen <=> 6-Fluorocyclohexadiene-cis,cis-1,2-diol-1-carboxylate + NAD+ (R08101, EC 1.14.12.10). Catalysed by benzoate/toluate 1,2-dioxygenase subunit alpha: benA; benzoate/toluate 1,2-dioxygenase subunit beta: benB; benzoate/toluate 1,2-dioxygenase reductase component: IV89_003560.
3-Fluorobenzoate => 5-Fluorocyclohexadiene-cis,cis-1,2-diol-1-carboxylate. 3-Fluorobenzoate + NADH + H+ + Oxygen <=> 5-Fluorocyclohexadiene-cis,cis-1,2-diol-1-carboxylate + NAD+ (R08109, EC 1.14.12.10). Catalysed by benzoate/toluate 1,2-dioxygenase subunit alpha: benA; benzoate/toluate 1,2-dioxygenase subunit beta: benB; benzoate/toluate 1,2-dioxygenase reductase component: IV89_003560.
4-Fluorobenzoate => 4-Fluorocyclohexadiene-cis,cis-1,2-diol-1-carboxylate. 4-Fluorobenzoate + NADH + H+ + Oxygen <=> 4-Fluorocyclohexadiene-cis,cis-1,2-diol-1-carboxylate + NAD+ (R08110, EC 1.14.12.10). Catalysed by benzoate/toluate 1,2-dioxygenase subunit alpha: benA; benzoate/toluate 1,2-dioxygenase subunit beta: benB; benzoate/toluate 1,2-dioxygenase reductase component: IV89_003560.

Name of this pathway: Degradation of aromatic compounds - Sulfitobacter sp. CB2047
KEGG pathway sulb01220
Class: Pathway map

Modules complete in this genome:
Benzoate degradation, benzoate => catechol / methylbenzoate => methylcatechol (M00551)
